De Novo Triacylglycerol Biosynthesis TG(18:1(11Z)/22:0/20:4(8Z,11Z,14Z,17Z)) (SMP0021758, PW022633)

Organism: Homo sapiens
Category: Metabolite Pathway / Metabolic

Description
A triglyceride (TG, triacylglycerol, TAG, or triacylglyceride) is an ester derived from glycerol and three fatty acids. Triglycerides are the main constituents of body fat in humans and other animals, as well as vegetable fat. They are also present in the blood to enable the bidirectional transference of adipose fat and blood glucose from the liver, and are a major component of human skin oils. (Wikipedia) De novo biosynthesis of triglycerides is also known as the phosphatidic acid pathway, and it is mainly associated with the liver and adipose tissue. All membrane-localized enzymes are coloured dark green in the image. First, dihydroxyacetone phosphate (or glycerone phosphate) from glycolysis is used by the cytosolic enzyme glycerol-3-phosphate dehydrogenase [NAD(+)] to synthesize sn-glycerol 3-phosphate. Second, the mitochondrial outer membrane enzyme glycerol-3-phosphate acyltransferase esterifies an acyl-group to the sn-1 position of sn-glycerol 3-phosphate to form 1-acyl-sn-glycerol 3-phosphate (lysophosphatidic acid or LPA). The next three steps are localized to the endoplasmic reticulum membrane. The enzyme 1-acyl-sn-glycerol-3-phosphate acyltransferase converts LPA into phosphatidic acid (1,2-diacyl-sn-glycerol 3-phosphate) by esterifying an acyl-group to the sn-2 position of the glycerol backbone. Next, magnesium-dependent phosphatidate phosphatase catalyzes the conversion of phosphatidic acid into diacylglycerol. Last, the enzyme diacylglycerol O-acyltransferase synthesizes triacylglycerol from diacylglycerol and a fatty acyl-CoA.

Reactions
1. NADH + Dihydroxyacetone phosphate + Hydrogen Ion => NAD + Glycerol 3-phosphate; catalyst: Glycerol-3-phosphate dehydrogenase [NAD(+)], cytoplasmic (GPD1)
2. Glycerol 3-phosphate + cis-Vaccenoyl-CoA => Coenzyme A + LPA(18:1(11Z)/0:0); catalyst: Glycerol-3-phosphate acyltransferase 1, mitochondrial (GPAM)
3. Docosanoyl-CoA + LPA(18:1(11Z)/0:0) => Coenzyme A + PA(18:1(11Z)/22:0); catalyst: 1-acyl-sn-glycerol-3-phosphate acyltransferase alpha (AGPAT1)
4. PA(18:1(11Z)/22:0) + Water => DG(18:1(11Z)/22:0/0:0) + Phosphate; catalyst: Phosphatidate phosphatase LPIN1 (LPIN1)
5. DG(18:1(11Z)/22:0/0:0) + Eicosatetraenoyl-CoA => Coenzyme A + TG(18:1(11Z)/22:0/20:4(8Z,11Z,14Z,17Z)); catalyst: Diacylglycerol O-acyltransferase 1 (DGAT1)

Linked pathways
Glycolysis via Dihydroxyacetone phosphate

Proteins
Glycerol-3-phosphate acyltransferase 1, mitochondrial (GPAM, Q9HCL2); Glycerol-3-phosphate dehydrogenase [NAD(+)], cytoplasmic (GPD1, P21695); 1-acyl-sn-glycerol-3-phosphate acyltransferase alpha (AGPAT1, Q99943); Diacylglycerol O-acyltransferase 1 (DGAT1, O75907); Phosphatidate phosphatase LPIN1 (LPIN1, Q14693)

Metabolites
Coenzyme A; DG(18:1(11Z)/22:0/0:0); Dihydroxyacetone phosphate; Docosanoyl-CoA; Eicosatetraenoyl-CoA; Glycerol 3-phosphate; Hydrogen Ion; LPA(18:1(11Z)/0:0); NAD; NADH; PA(18:1(11Z)/22:0); Phosphate; TG(18:1(11Z)/22:0/20:4(8Z,11Z,14Z,17Z)); Water; cis-Vaccenoyl-CoA

References
PMID 18238778, PMID 21873652, PMID 16214399, PMID 8944226, PMID 24549054, PMID 7772607, PMID 14702039, PMID 17974005